Gut microbiome atlas model msp_1783: One carbon pool by folate
Organism: Fusobacterium periodonticum (metagenomic species pangenome msp_1783)
16 reactions.
The model file names no subsystems; reactions are grouped by the subsystem or pathway that their identifiers have in BiGG, VMH, KEGG or MetaCyc, so a group may be only a fragment of its pathway.

1. 5,6,7,8-Tetrahydrofolate:NAD+ oxidoreductase (rxn00684), EC 1.5.1.3
   NADH + H+ + Dihydrofolate -> NAD + Tetrahydrofolate  (cytosol)

2. Formate:tetrahydrofolate ligase (ADP-forming) (rxn00690), EC 3.5.4.9, 6.3.4.3
   ATP + Formate + Tetrahydrofolate -> ADP + Phosphate + 10-Formyltetrahydrofolate  (cytosol)

3. 5,10-Methenyltetrahydrofolate 5-hydrolase(decyclizing) (rxn01211), EC 3.5.4.9, 6.3.4.3
   H2O + 5-10-Methenyltetrahydrofolate <-> H+ + 10-Formyltetrahydrofolate  (cytosol)

4. 10-Formyltetrahydrofolate:L-methionyl-tRNA N-formyltransferase (rxn06538), EC 2.1.2.9
   10-Formyltetrahydrofolate + L-Methionyl-tRNA -> H+ + Tetrahydrofolate + N-Formylmethionyl-tRNA  (cytosol)

5. dihydrofolate reductase (rxn12649), EC 1.5.1.3
   2 NADP + Tetrahydrofolate -> 2 NADPH + 2 H+ + Folate  (cytosol)

6. 5,6,7,8-Tetrahydrofolate:NAD+ oxidoreductase (rxn14120), EC 1.5.1.3
   2 NAD + Tetrahydrofolate <-> 2 NADH + 2 H+ + Folate  (cytosol)

7. 5,6,7,8-Tetrahydrofolate:NADP+ oxidoreductase (rxn00686), EC 1.5.1.3
   NADPH + H+ + Dihydrofolate -> NADP + Tetrahydrofolate  (cytosol)

8. 5,10-methylenetetrahydrofolate:NADP+ oxidoreductase (rxn00907), EC 1.5.1.5
   NADP + 5-10-Methylenetetrahydrofolate <-> NADPH + 5-10-Methenyltetrahydrofolate  (cytosol)

9. rxn03005, EC 2.1.2.2
   H2O + 5-10-Methenyltetrahydrofolate + GAR -> 2 H+ + Tetrahydrofolate + N-Formyl-GAR  (cytosol)

10. 5-methyltetrahydrofolate:NADP+ oxidoreductase (rxn00910), EC 1.5.1.20, 1.7.99.5
   NADPH + H+ + 5-10-Methylenetetrahydrofolate -> NADP + 5-Methyltetrahydrofolate  (cytosol)

11. Dihydrofolate:NAD+ oxidoreductase (rxn01601), EC 1.5.1.3
   NAD + Dihydrofolate -> NADH + H+ + Folate  (cytosol)

12. Dihydrofolate:NADP+ oxidoreductase (rxn01602), EC 1.5.1.3
   NADP + Dihydrofolate -> NADPH + H+ + Folate  (cytosol)

13. 5-Formyltetrahydrofolate cyclo-ligase (ADP-forming) (rxn01653), EC 6.3.3.2
   ATP + 5-Formyltetrahydrofolate -> ADP + Phosphate + 5-10-Methenyltetrahydrofolate  (cytosol)

14. 5-Formiminotetrahydrofolate ammonia-lyase (cyclizing) (rxn01654), EC 4.3.1.4
   2 H+ + 5-Formiminotetrahydrofolate -> NH3 + 5-10-Methenyltetrahydrofolate  (cytosol)

15. 5-Formyltetrahydrofolate:L-glutamate N-formiminotransferase (rxn02283), EC 2.1.2.5
   L-Glutamate + 5-Formyltetrahydrofolate -> H+ + Tetrahydrofolate + N-Formyl-L-glutamate  (cytosol)

16. 5-methyltetrahydrofolate:NAD+ oxidoreductase (rxn04954), EC 1.5.1.20
   NADH + H+ + 5-10-Methylenetetrahydrofolate -> NAD + 5-Methyltetrahydrofolate  (cytosol)